Oxidative Phosphorylation (SMP0436382)

Organism: Escherichia coli str. K-12 substr. MG1655
Category: Metabolite Pathway / Metabolic
Propagated by homology from SMP0000936

Description:
The process of oxidative phosphorylation involves multiple interactions of ubiquinone with succinic acid, resulting in a fumaric acid and ubiquinol. Ubiquinone interacts with succinic acid through a succinate:quinone oxidoreductase resulting in a fumaric acid an ubiquinol. This enzyme has various cofactors, ferroheme b, 2FE-2S, FAD, and 3Fe-4S iron-sulfur cluster. Then 2 ubiquinol interact with oxygen and 4 hydrogen ion through a cytochrome bd-I terminal oxidase resulting in a 4 hydrogen ion transferred into the periplasmic space, 2 water returned into the cytoplasm and 2 ubiquinone, which stay in the inner membrane. The ubiquinone interacts with succinic acid through a succinate:quinone oxidoreductase resulting in a fumaric acid an ubiquinol. Then 2 ubiquinol interacts with oxygen and 4 hydrogen ion through a cytochrome bd-II terminal oxidase resulting in a 4 hydrogen ion transferred into the periplasmic space, 2 water returned into the cytoplasm and 2 ubiquinone, which stay in the inner membrane. The ubiquinone interacts with succinic acid through a succinate:quinone oxidoreductase resulting in a fumaric acid an ubiquinol. The 2 ubiquinol interact with oxygen and 8 hydrogen ion through a cytochrome bo terminal oxidase resulting in a 8 hydrogen ion transferred into the periplasmic space, 2 water returned into the cytoplasm and 2 ubiquinone, which stays in the inner membrane. The ubiquinone then interacts with 5 hydrogen ion through a NADH dependent ubiquinone oxidoreductase I resulting in NAD, hydrogen ion released into the periplasmic space and an ubiquinol. The ubiquinol is then processed reacting with oxygen, and 4 hydrogen through a ion cytochrome bd-I terminal oxidase resulting in 4 hydrogen ions released into the periplasmic space, 2 water molecules into the cytoplasm and 2 ubiquinones. The ubiquinone then interacts with 5 hydrogen ion through a NADH dependent ubiquinone oxidoreductase I resulting in NAD, hydrogen ion released into the periplasmic space and an ubiquinol. The 2 ubiquinol interact with oxygen and 8 hydrogen ion through a cytochrome bo terminal oxidase resulting in a 8 hydrogen ion transferred into the periplasmic space, 2 water returned into the cytoplasm and 2 ubiquinone, which stays in the inner membrane.

References:
PMID 6383359, PMID 8905232, PMID 9278503, PMID 2843510, PMID 16738553